A KEGG organism pathway
Organism: Rhizobium rhizogenes K599 (Prokaryotes > Bacteria > Alphaproteobacteria > Rhizobium)
Projected from a reference pathway through KEGG orthologs, so not all of it need apply to this organism.

Reactions:
* Chorismate <=> Isochorismate (R01717, EC 5.4.4.2). Catalysed by isochorismate synthase: B0909_15785.
* Isochorismate => (2S,3S)-2,3-Dihydro-2,3-dihydroxybenzoate. Isochorismate + H2O <=> (2S,3S)-2,3-Dihydro-2,3-dihydroxybenzoate + Pyruvate (R03037, EC 3.3.2.1). Catalysed by bifunctional isochorismate lyase / aryl carrier protein: B0909_15795.
* (2S,3S)-2,3-Dihydro-2,3-dihydroxybenzoate => 2,3-Dihydroxybenzoate. (2S,3S)-2,3-Dihydro-2,3-dihydroxybenzoate + NAD+ <=> 2,3-Dihydroxybenzoate + NADH + H+ (R01505, EC 1.3.1.28). Catalysed by 2,3-dihydro-2,3-dihydroxybenzoate dehydrogenase: B0909_15800.
* 2,3-Dihydroxybenzoate => Enterochelin. 6 ATP + 3 2,3-Dihydroxybenzoate + 3 L-Serine <=> Enterochelin + 6 AMP + 6 Diphosphate (R07644, EC 6.3.2.14). Catalysed by bifunctional isochorismate lyase / aryl carrier protein: B0909_15795; enterobactin synthetase component D / holo-[acyl-carrier protein] synthase: B0909_15805; 2,3-dihydroxybenzoate---[aryl-carrier protein] ligase: B0909_15790; L-serine---[L-seryl-carrier protein] ligase: B0909_15775.

This pathway is Biosynthesis of siderophore group nonribosomal peptides - Rhizobium rhizogenes K599.
KEGG pathway aro01053
Class: Metabolism > Metabolism of terpenoids and polyketides
